ubiquinol-8 biosynthesis (prokaryotic) in Roseicyclus elongatus
Subsystem of Roseibacterium-elongatum (paromita98/RECONSTRUCTION-OF-GENOME-SCALE-METABOLIC-MODEL), a genome-scale metabolic model of Roseicyclus elongatus. It holds 12 reactions and 2 genes.

- S-Adenosyl-L-methionine + 2-Hexaprenyl-6-methoxy-1,4-benzoquinone -> H+ + S-Adenosyl-homocysteine + 2-Hexaprenyl-3-methyl-6-methoxy-1,4-benzoquinone in the cytosol. rxn03391 (EC 2.1.1.201), encoded by NZ_CP004372_1_1295062_1295823.
- S-Adenosyl-L-methionine + 2-Octaprenyl-6-hydroxyphenol <-> H+ + S-Adenosyl-homocysteine + 2-Octaprenyl-6-methoxyphenol in the cytosol. S-adenosyl-L-methionine:3-(all-trans-octaprenyl)benzene-1,2-diol 2-O-methyltransferase (EC 2.1.1.222), encoded by NZ_CP004372_1_938916_939668.
- S-Adenosyl-L-methionine + 3-Demethylubiquinone-9 <-> S-Adenosyl-homocysteine + Ubiquinone-9 in the cytosol. S-adenosyl-L-methionine:2-nonaprenyl-3-methyl-5-hydroxy-6-methoxy-1,4-benzoquinone 3-O-methyltransferase (EC 2.1.1.64), encoded by NZ_CP004372_1_938916_939668.
- S-Adenosyl-L-methionine + 2-Octaprenyl-3-methyl-5-hydroxy-6-methoxy-1,4-benzoquinol <-> H+ + S-Adenosyl-homocysteine + Ubiquinol-8 in the cytosol. 5-demethylubiquinone-8 methyltransferase (EC 2.1.1.64), encoded by NZ_CP004372_1_938916_939668.
- S-Adenosyl-L-methionine + 2-Octaprenyl-3-methyl-5-hydroxy-6-methoxy-1,4-benzoquinone <-> H+ + S-Adenosyl-homocysteine + Ubiquinone-8 in the cytosol. 3-demethylubiquinone-9 3-o-methyltransferase (EC 2.1.1.64), encoded by NZ_CP004372_1_938916_939668.
- S-Adenosyl-L-methionine + 3-Polyprenylcatechol <-> H+ + S-Adenosyl-homocysteine + 2-Polyprenyl-6-methoxyphenol in the cytosol. S-adenosyl-L-methionine:3-polyprenylcatechol 1-O-methyltransferase (EC 2.1.1.222), encoded by NZ_CP004372_1_938916_939668.
- S-Adenosyl-L-methionine + 2-Polyprenyl-3-methyl-5-hydroxy-6-methoxy-1,4-benzoquinone <-> H+ + S-Adenosyl-homocysteine + Q in the cytosol. R08781 (EC 2.1.1.64), encoded by NZ_CP004372_1_938916_939668.
- S-Adenosyl-L-methionine + 2-Octaprenyl-6-methoxy-1,4-benzoquinone -> H+ + S-Adenosyl-homocysteine + 2-Octaprenyl-3-methyl-6-methoxy-1,4-benzoquinone in the cytosol. rxn03397_c0 (EC 2.1.1.201), encoded by NZ_CP004372_1_1295062_1295823.
- 4-Hydroxybenzoate + all-trans-Hexaprenyl diphosphate -> PPi + H+ + 3-Hexaprenyl-4-hydroxybenzoate in the cytosol. rxn03894 (EC 2.5.1.39), no gene assigned.
- 4-Hydroxybenzoate + Solanesyl diphosphate -> PPi + H+ + Nonaprenyl-4-hydroxybenzoate in the cytosol. solanesyl-diphosphate:4-hydroxybenzoate nonaprenyltransferase (EC 2.5.1.39), no gene assigned.
- S-Adenosyl-L-methionine + 2-Octaprenyl-6-methoxy-1,4-benzoquinol -> H+ + S-Adenosyl-homocysteine + 2-Octaprenyl3-methyl-6-methoxy- 1,4-benzoquinol in the cytosol. 2-Octaprenyl-6-methoxy-benzoquinol methylase (EC 2.1.1.201), encoded by NZ_CP004372_1_1295062_1295823.
- S-Adenosyl-L-methionine + 2-Polyprenyl-6-methoxy-1,4-benzoquinone -> H+ + S-Adenosyl-homocysteine + 2-Polyprenyl-3-methyl-6-methoxy-1,4-benzoquinone in the cytosol. R08774 (EC 2.1.1.201), encoded by NZ_CP004372_1_1295062_1295823.